Threonine and Lysine Metabolism in Campylobacter jejuni subsp. jejuni NCTC 11168 = ATCC 700819
Subsystem of No description (dengxiao01/model_contorl), a genome-scale metabolic model of Campylobacter jejuni subsp. jejuni NCTC 11168 = ATCC 700819. It holds 6 reactions and 6 genes.
The model file names no subsystems; reactions are grouped by the subsystem or pathway that their identifiers have in BiGG, VMH, KEGG or MetaCyc, so a group may be only a fragment of its pathway.

1. mnxr100737, EC 2.7.1.39
   O-phospho-L-homoserine + H(+) + ADP <-> L-homoserine + ATP  (generic compartment 1)
   Genes: thrB;Cj0134

2. mnxr188900, EC 2.3.1.117
   succinyl-CoA + (S)-2,3,4,5-tetrahydrodipicolinate + H2O <-> (S)-2-succinylamino-6-oxoheptanedioate + CoA  (generic compartment 1)
   Genes: dapD;Cj1605c

3. mnxr190874, EC 4.1.1.20
   L-lysine + CO2 <-> H(+) + meso-2,6-diaminoheptanedioate  (generic compartment 1)
   Genes: lysA;Cj0314

4. mnxr97143, EC 5.1.1.7
   meso-2,6-diaminoheptanedioate <-> (2S,6S)-2,6-diaminoheptanedioate  (generic compartment 1)
   Genes: dapF;Cj1531

5. mnxr104300, EC 3.5.1.18
   succinate + (2S,6S)-2,6-diaminoheptanedioate <-> N-succinyl-(2S,6S)-2,6-diaminoheptanedioate + H2O  (generic compartment 1)
   Genes: dapE;Cj1048c

6. mnxr96039, EC 1.2.1.11
   4-phospho-L-aspartate + H(+) + NADPH <-> L-aspartate 4-semialdehyde + NADP(+) + phosphate  (generic compartment 1)
   Genes: asd;Cj1023c

Genes: thrB;Cj0134, dapE;Cj1048c, dapD;Cj1605c, lysA;Cj0314, asd;Cj1023c, dapF;Cj1531